One subsystem of iML1515_NMN_GAPN_anaerobic (SystemsBioinformatics/CatProductsAnalysis), a genome-scale metabolic model of Escherichia coli str. K-12 substr. MG1655: 8 reactions and 10 genes.
The model file names no subsystems; reactions are grouped by the subsystem or pathway that their identifiers have in BiGG, VMH, KEGG or MetaCyc, so a group may be only a fragment of its pathway.

reaction | equation | compartment | EC | gene rule | PMID
Inorganic diphosphatase | H2O + Diphosphate => H+ + 2 Phosphate | cytosol | 3.6.1.1 | umpG [b2744] or ppx [b2502] or ppa [b4226] | -
Isocitrate lyase | Isocitrate => Glyoxylate + Succinate | cytosol | 4.1.3.1 | aceA [b4015] | -
Malate synthase | Acetyl-CoA + Glyoxylate + H2O => CoA + H+ + L-Malate | cytosol | 2.3.3.9 | aceB [b4014] or glcB [b2976] | -
Malic enzyme (NAD) | L-Malate + NAD+ => CO2 + NADH + Pyruvate | cytosol | 1.1.1.38, 1.1.1.39 | maeA [b1479] | -
Malic enzyme (NADP) | L-Malate + NADP+ => CO2 + NADPH + Pyruvate | cytosol | 1.1.1.40 | maeB [b2463] | -
Inorganic triphosphatase | H2O + Inorganic triphosphate => H+ + Phosphate + Diphosphate | cytosol | 3.6.1.25 | ppx [b2502] or umpG [b2744] | -
Phosphoenolpyruvate carboxykinase | ATP + Oxaloacetate => ADP + CO2 + Phosphoenolpyruvate | cytosol | 4.1.1.49 | pck [b3403] | -
Phosphoenolpyruvate carboxylase | CO2 + H2O + Phosphoenolpyruvate => H+ + Oxaloacetate + Phosphate | cytosol | 4.1.1.31 | ppc [b3956] | -

Genes: umpG, ppx, ppa, pck, maeA, aceA, ppc, aceB, glcB, maeB

Subsystem: Anaplerotic Reactions